Organism: Mus musculus
Category: Metabolic

Steps:
1. NADH + Dihydroxyacetone phosphate + Hydrogen Ion => NAD + Glycerol 3-phosphate; enzyme: Glycerol-3-phosphate dehydrogenase [NAD(+)], cytoplasmic (Gpd1)
2. Glycerol 3-phosphate + Stearidonoyl-CoA => Coenzyme A + LPA(18:4(6Z,9Z,12Z,15Z)/0:0); enzyme: Glycerol-3-phosphate acyltransferase 1, mitochondrial (Gpam)
3. Transport: LPA(18:4(6Z,9Z,12Z,15Z)/0:0) [Mitochondrial Outer Membrane] => LPA(18:4(6Z,9Z,12Z,15Z)/0:0) [Endoplasmic Reticulum Membrane]
4. Arachidonyl-CoA + LPA(18:4(6Z,9Z,12Z,15Z)/0:0) => Coenzyme A + PA(18:4(6Z,9Z,12Z,15Z)/20:4(5Z,8Z,11Z,14Z)); enzyme: 1-acyl-sn-glycerol-3-phosphate acyltransferase beta (Agpat2)
5. Water + PA(18:4(6Z,9Z,12Z,15Z)/20:4(5Z,8Z,11Z,14Z)) => DG(18:4(6Z,9Z,12Z,15Z)/20:4(5Z,8Z,11Z,14Z)/0:0) + Phosphate; enzyme: Phosphatidate phosphatase LPIN1 (Lpin1)
6. DG(18:4(6Z,9Z,12Z,15Z)/20:4(5Z,8Z,11Z,14Z)/0:0) + Docosadienoyl-CoA => Coenzyme A + TG(18:4(6Z,9Z,12Z,15Z)/20:4(5Z,8Z,11Z,14Z)/22:2(13Z,16Z)); enzyme: Diacylglycerol O-acyltransferase 1 (Dgat1)

Linked pathways:
Glycolysis via Dihydroxyacetone phosphate

Proteins:
Diacylglycerol O-acyltransferase 1 (Dgat1, Q9Z2A7); Glycerol-3-phosphate acyltransferase 1, mitochondrial (Gpam, Q61586); Phosphatidate phosphatase LPIN1 (Lpin1, Q91ZP3); 1-acyl-sn-glycerol-3-phosphate acyltransferase beta (Agpat2, Q8K3K7); Glycerol-3-phosphate dehydrogenase [NAD(+)], cytoplasmic (Gpd1, P13707)

Metabolites:
Arachidonyl-CoA; Coenzyme A; DG(18:4(6Z,9Z,12Z,15Z)/20:4(5Z,8Z,11Z,14Z)/0:0); Dihydroxyacetone phosphate; Docosadienoyl-CoA; Glycerol 3-phosphate; Hydrogen Ion; LPA(18:4(6Z,9Z,12Z,15Z)/0:0); NAD; NADH; PA(18:4(6Z,9Z,12Z,15Z)/20:4(5Z,8Z,11Z,14Z)); Phosphate; Stearidonoyl-CoA; TG(18:4(6Z,9Z,12Z,15Z)/20:4(5Z,8Z,11Z,14Z)/22:2(13Z,16Z)); Water

Summary:
A triglyceride (TG, triacylglycerol, TAG, or triacylglyceride) is an ester derived from glycerol and three fatty acids. Triglycerides are the main constituents of body fat in humans and other animals, as well as vegetable fat. They are also present in the blood to enable the bidirectional transference of adipose fat and blood glucose from the liver, and are a major component of human skin oils (Wikipedia). De novo biosynthesis of triglycerides is also known as the phosphatidic acid pathway, and it is mainly associated with the liver and adipose tissue. All membrane-localized enzymes are coloured dark green in the image. First, dihydroxyacetone phosphate (or glycerone phosphate) from glycolysis is used by the cytosolic enzyme glycerol-3-phosphate dehydrogenase [NAD(+)] to synthesize sn-glycerol 3-phosphate. Second, the mitochondrial outer membrane enzyme glycerol-3-phosphate acyltransferase esterifies an acyl-group to the sn-1 position of sn-glycerol 3-phosphate to form 1-acyl-sn-glycerol 3-phosphate (lysophosphatidic acid or LPA). The next three steps are localized to the endoplasmic reticulum membrane. The enzyme 1-acyl-sn-glycerol-3-phosphate acyltransferase converts LPA into phosphatidic acid (1,2-diacyl-sn-glycerol 3-phosphate) by esterifying an acyl-group to the sn-2 position of the glycerol backbone. Next, magnesium-dependent phosphatidate phosphatase catalyzes the conversion of phosphatidic acid into diacylglycerol. Last, the enzyme diacylglycerol O-acyltransferase synthesizes triacylglycerol from diacylglycerol and a fatty acyl-CoA.

Pathway: De Novo Triacylglycerol Biosynthesis TG(18:4(6Z,9Z,12Z,15Z)/20:4(5Z,8Z,11Z,14Z)/22:2(13Z,16Z)) (SMP0067361, PW068371)